coenzyme A biosynthesis I (prokaryotic) in an organism or community that the file does not name
Subsystem of B_fragilis_NCTC9343 (cumbof/muODE), a genome-scale metabolic model of an organism or community that the file does not name. It holds 5 reactions and 3 genes.

- CTP + L-Cysteine + 4-phosphopantothenate → 2 H+ + PPi + CMP + (R)-4'-Phosphopantothenoyl-L-cysteine in the cytosol. (R)-4'-Phosphopantothenate:L-cysteine ligase (EC 6.3.2.5), encoded by NC_003228_3_2788.
- H+ + (R)-4'-Phosphopantothenoyl-L-cysteine → CO2 + Phosphopantetheine in the cytosol. N-[(R)-4'-Phosphopantothenoyl]-L-cysteine carboxy-lyase (EC 4.1.1.36), encoded by NC_003228_3_2788.
- ATP + Phosphopantetheine ⇌ Dephospho-CoA + PPi in the cytosol. ATP:pantetheine-4'-phosphate adenylyltransferase (EC 2.7.7.3), encoded by NC_003228_3_4261.
- ATP + Dephospho-CoA → H+ + ADP + CoA in the cytosol. ATP:dephospho-CoA 3'-phosphotransferase (EC 2.7.1.24), encoded by NC_003228_3_1100.
- ATP + L-Cysteine + 4-phosphopantothenate → 2 H+ + AMP + PPi + (R)-4'-Phosphopantothenoyl-L-cysteine in the cytosol. (R)-4'-Phosphopantothenate:L-cysteine ligase (EC 6.3.2.5), encoded by NC_003228_3_2788.